Bile acid recycling in Homo sapiens
Subsystem of blankName (QuantitativeBiology/ai-hackathon-humangem), a genome-scale metabolic model of Homo sapiens. It holds 33 reactions and 16 genes.

reaction | equation | compartment | EC | gene rule | PMID
MAR01847 | H2O + sulfoglycolithocholate => glycolithocholate + H+ + sulfate | cytosol | 3.1.6.2 | STS | 1606923, 10049998
Cholate:CoA ligase (AMP-forming) | ATP + cholate + CoA => AMP + choloyl-CoA + PPi | endoplasmic reticulum | 6.2.1.7 | SLC27A5 or SLC27A2 | 10749848, 10884298, 438652
MAR01875 | cholate [extracellular] + GSH [cytosol] + HCO3- [cytosol] <=> cholate [cytosol] + GSH [extracellular] + HCO3- [extracellular] | several | - | SLC7A9 or SLCO1A2 or SLCO1B3 | 11076394, 11076396, 14579113
MAR01880 | cholate [extracellular] + glutathionyl-leukotriene C4 [cytosol] + HCO3- [cytosol] <=> cholate [cytosol] + glutathionyl-leukotriene C4 [extracellular] + HCO3- [extracellular] | several | - | SLC7A9 or SLCO1A2 or SLCO1B3 | 11076394, 11076396, 14579113
MAR01881 | cholate [extracellular] + HCO3- [cytosol] + S-glutathionyl-2-4-dinitrobenzene [cytosol] <=> cholate [cytosol] + HCO3- [extracellular] + S-glutathionyl-2-4-dinitrobenzene [extracellular] | several | - | SLC7A9 or SLCO1A2 or SLCO1B3 | 11076394, 11076396, 14579113
MAR01882 | cholate [extracellular] + HCO3- [cytosol] + S-glutathionyl-ethacrynic acid [cytosol] <=> cholate [cytosol] + HCO3- [extracellular] + S-glutathionyl-ethacrynic acid [extracellular] | several | - | SLC7A9 or SLCO1A2 or SLCO1B3 | 11076394, 11076396, 14579113
MAR01876 | glycocholate [extracellular] + GSH [cytosol] + HCO3- [cytosol] <=> glycocholate [cytosol] + GSH [extracellular] + HCO3- [extracellular] | several | - | SLC7A9 or SLCO1A2 or SLCO1B3 | 11076394, 11076396, 14579113
MAR01868 | ATP [cytosol] + glycocholate [cytosol] + H2O [cytosol] => ADP [cytosol] + glycocholate [extracellular] + H+ [cytosol] + Pi [cytosol] | several | - | ABCB11 or ABCC3 or ABCC4 or SLC51A or SLC51B or ABCC11 | 12663868, 17404808, 11076396
MAR01862 | glycocholate [extracellular] + Na+ [extracellular] => glycocholate [cytosol] + Na+ [cytosol] | several | - | SLC10A1 or SLC10A2 | 15297262
MAR01883 | glutathionyl-leukotriene C4 [cytosol] + glycocholate [extracellular] + HCO3- [cytosol] <=> glutathionyl-leukotriene C4 [extracellular] + glycocholate [cytosol] + HCO3- [extracellular] | several | - | SLC7A9 or SLCO1A2 or SLCO1B3 | 11076394, 11076396, 14579113
MAR01886 | chenodiol [extracellular] + glutathionyl-leukotriene C4 [cytosol] + HCO3- [cytosol] <=> chenodiol [cytosol] + glutathionyl-leukotriene C4 [extracellular] + HCO3- [extracellular] | several | - | SLC7A9 or SLCO1A2 or SLCO1B3 | 11076394, 11076396, 14579113
MAR01853 | ATP [cytosol] + chenodiol [cytosol] + H2O [cytosol] => ADP [cytosol] + chenodiol [extracellular] + H+ [cytosol] + Pi [cytosol] | several | - | ABCC2 or ABCC1 | 14716480, 15209530, 15297262
MAR01864 | chenodiol [extracellular] + 2 Na+ [extracellular] => chenodiol [cytosol] + 2 Na+ [cytosol] | several | - | SLC10A1 or SLC10A2 | 11076396, 11819755, 17404808, 6384004
MAR01887 | chenodiol [extracellular] + HCO3- [cytosol] + S-glutathionyl-2-4-dinitrobenzene [cytosol] <=> chenodiol [cytosol] + HCO3- [extracellular] + S-glutathionyl-2-4-dinitrobenzene [extracellular] | several | - | SLC7A9 or SLCO1A2 or SLCO1B3 | 11076394, 11076396, 14579113
MAR01888 | chenodiol [extracellular] + HCO3- [cytosol] + S-glutathionyl-ethacrynic acid [cytosol] <=> chenodiol [cytosol] + HCO3- [extracellular] + S-glutathionyl-ethacrynic acid [extracellular] | several | - | SLC7A9 or SLCO1A2 or SLCO1B3 | 11076394, 11076396, 14579113
MAR01877 | GSH [cytosol] + HCO3- [cytosol] + taurocholate [extracellular] <=> GSH [extracellular] + HCO3- [extracellular] + taurocholate [cytosol] | several | - | SLC7A9 or SLCO1A2 or SLCO1B3 | 11076394, 11076396, 14579113
MAR01879 | GSH [cytosol] + HCO3- [cytosol] + taurochenodeoxycholate [extracellular] <=> GSH [extracellular] + HCO3- [extracellular] + taurochenodeoxycholate [cytosol] | several | - | SLC7A9 or SLCO1A2 or SLCO1B3 | 11076394, 11076396, 14579113
MAR01884 | glycocholate [extracellular] + HCO3- [cytosol] + S-glutathionyl-2-4-dinitrobenzene [cytosol] <=> glycocholate [cytosol] + HCO3- [extracellular] + S-glutathionyl-2-4-dinitrobenzene [extracellular] | several | - | SLC7A9 or SLCO1A2 or SLCO1B3 | 11076394, 11076396, 14579113
MAR01885 | glycocholate [extracellular] + HCO3- [cytosol] + S-glutathionyl-ethacrynic acid [cytosol] <=> glycocholate [cytosol] + HCO3- [extracellular] + S-glutathionyl-ethacrynic acid [extracellular] | several | - | SLC7A9 or SLCO1A2 or SLCO1B3 | 11076394, 11076396, 14579113
MAR01889 | glutathionyl-leukotriene C4 [cytosol] + HCO3- [cytosol] + taurocholate [extracellular] <=> glutathionyl-leukotriene C4 [extracellular] + HCO3- [extracellular] + taurocholate [cytosol] | several | - | SLC7A9 or SLCO1A2 or SLCO1B3 | 11076394, 11076396, 14579113
MAR01892 | glutathionyl-leukotriene C4 [cytosol] + HCO3- [cytosol] + taurochenodeoxycholate [extracellular] <=> glutathionyl-leukotriene C4 [extracellular] + HCO3- [extracellular] + taurochenodeoxycholate [cytosol] | several | - | SLC7A9 or SLCO1A2 or SLCO1B3 | 11076394, 11076396, 14579113
MAR01890 | HCO3- [cytosol] + S-glutathionyl-2-4-dinitrobenzene [cytosol] + taurocholate [extracellular] <=> HCO3- [extracellular] + S-glutathionyl-2-4-dinitrobenzene [extracellular] + taurocholate [cytosol] | several | - | SLC7A9 or SLCO1A2 or SLCO1B3 | 11076394, 11076396, 14579113
MAR01891 | HCO3- [cytosol] + S-glutathionyl-ethacrynic acid [cytosol] + taurocholate [extracellular] <=> HCO3- [extracellular] + S-glutathionyl-ethacrynic acid [extracellular] + taurocholate [cytosol] | several | - | SLC7A9 or SLCO1A2 or SLCO1B3 | 11076394, 11076396, 14579113
MAR01893 | HCO3- [cytosol] + S-glutathionyl-2-4-dinitrobenzene [cytosol] + taurochenodeoxycholate [extracellular] <=> HCO3- [extracellular] + S-glutathionyl-2-4-dinitrobenzene [extracellular] + taurochenodeoxycholate [cytosol] | several | - | SLC7A9 or SLCO1A2 or SLCO1B3 | 11076394, 11076396, 14579113
MAR01894 | HCO3- [cytosol] + S-glutathionyl-ethacrynic acid [cytosol] + taurochenodeoxycholate [extracellular] <=> HCO3- [extracellular] + S-glutathionyl-ethacrynic acid [extracellular] + taurochenodeoxycholate [cytosol] | several | - | SLC7A9 or SLCO1A2 or SLCO1B3 | 11076394, 11076396, 14579113
MAR01872 | ATP [cytosol] + H2O [cytosol] + taurochenodeoxycholate [cytosol] => ADP [cytosol] + H+ [cytosol] + Pi [cytosol] + taurochenodeoxycholate [extracellular] | several | - | ABCB11 or ABCC1 or ABCC3 or ABCC4 or SLC51A or SLC51B | 12663868, 17404808, 11076396
MAR01866 | 2 Na+ [extracellular] + taurochenodeoxycholate [extracellular] => 2 Na+ [cytosol] + taurochenodeoxycholate [cytosol] | several | - | SLC10A1 or SLC10A2 | 11076396, 11819755, 17404808, 6384004
MAR01870 | ATP [cytosol] + H2O [cytosol] + taurocholate [cytosol] => ADP [cytosol] + H+ [cytosol] + Pi [cytosol] + taurocholate [extracellular] | several | - | ABCB11 or ABCC3 or ABCC4 or SLC51A or SLC51B or ABCC11 | 12663868, 17404808, 11076396
MAR01865 | 2 Na+ [extracellular] + taurocholate [extracellular] => 2 Na+ [cytosol] + taurocholate [cytosol] | several | - | SLC10A1 or SLC10A2 | 11076396, 11819755, 17404808, 6384004
MAR01863 | glycocholate [extracellular] + 2 Na+ [extracellular] => glycocholate [cytosol] + 2 Na+ [cytosol] | several | - | SLC10A1 or SLC10A2 | 11076396, 11819755, 17404808, 6384004
MAR01896 | ATP [cytosol] + bilirubin-bisglucuronoside [cytosol] + H2O [cytosol] => ADP [cytosol] + bilirubin-bisglucuronoside [extracellular] + H+ [cytosol] + Pi [cytosol] | several | - | ABCC2 or ABCC1 or ABCC3 | 16983557, 16847695
MAR01867 | glycochenodeoxycholate [extracellular] + 2 Na+ [extracellular] => glycochenodeoxycholate [cytosol] + 2 Na+ [cytosol] | several | - | SLC10A1 or SLC10A2 | 11076396, 11819755, 17404808, 6384004
MAR01874 | ATP [cytosol] + glycochenodeoxycholate [cytosol] + H2O [cytosol] => ADP [cytosol] + glycochenodeoxycholate [extracellular] + H+ [cytosol] + Pi [cytosol] | several | - | ABCB11 or ABCC3 or ABCC4 or SLC51A or SLC51B | 12663868, 17404808, 11076396

Genes: STS, SLC27A5, SLC27A2, ABCC2, ABCC1, SLC10A1, SLC10A2, ABCB11, ABCC3, ABCC4, SLC51A, SLC51B, ABCC11, SLC7A9, SLCO1A2, SLCO1B3